One subsystem of Path2Models BMID000000140553, a genome-scale metabolic model of Bacillus megaterium (strain ATCC 12872 / QMB1551): 44 reactions and 30 genes.
The model assigns no subsystems; reactions are grouped by the KEGG pathway of their KEGG reaction, so a group may be only a fragment of its pathway. Arrows are two-way because the pipeline did not curate directions.

- H(+) + But-2-enoyl-[acyl-carrier protein] + NADPH <-> Butyryl-[acp] + NADP(+) in the intracellular. Butyryl-[acyl-carrier protein]:malonyl-CoA C-acyltransferase(decarboxylating, oxoacyl- and enoyl-reducing and thioester-hydrolysing) (EC 1.3.1.10), encoded by BMQ_0404 or BMQ_3348.
- CO(2) + 3-Oxohexanoyl-[acp] + holo-[acyl-carrier protein] <-> carboxyacetyl-[acyl-carrier protein] + Butyryl-[acp] in the intracellular. butyryl-[acyl-carrier protein]:malonyl-[acyl-carrier-protein] C-acyltransferase (decarboxylating) (EC 2.3.1.179, 2.3.1.180, 2.3.1.41, 2.3.1.85, 2.3.1.86), encoded by BMQ_0696 or BMQ_pBM50048 or BMQ_pBM70119.
- H(+) + NADH(2-) + But-2-enoyl-[acyl-carrier protein] <-> Butyryl-[acp] + NAD(+) in the intracellular. Butyryl-[acyl-carrier protein]:malonyl-CoA C-acyltransferase(decarboxylating, oxoacyl- and enoyl-reducing) (EC 1.3.1.9, 2.3.1.86), encoded by BMQ_3348 or BMQ_0404.
- H(+) + NADH(2-) + (2E)-Octadecenoyl-[acp] <-> Octadecanoyl-[acyl-carrier protein] + NAD(+) in the intracellular. R07765 (EC 1.3.1.93), encoded by BMQ_3348.
- H(+) + NADH(2-) + trans-Hexadec-2-enoyl-[acp] <-> NAD(+) + palmitoyl-[acyl-carrier protein] in the intracellular. Hexadecanoyl-[acyl-carrier protein]:malonyl-CoA C-acyltransferase(decarboxylating, oxoacyl- and enoyl-reducing) (EC 1.3.1.9, 2.3.1.86), encoded by BMQ_3348 or BMQ_0404.
- H(+) + trans-Hexadec-2-enoyl-[acp] + NADPH <-> NADP(+) + palmitoyl-[acyl-carrier protein] in the intracellular. Hexadecanoyl-[acyl-carrier protein:malonyl-CoA C-acyltransferase(decarboxylating, oxoacyl- and enoyl-reducing and thioester-hydrolysing) (EC 1.3.1.10, 2.3.1.85), encoded by BMQ_0404 or BMQ_3348.
- CO(2) + 3-Oxostearoyl-[acp] + holo-[acyl-carrier protein] <-> carboxyacetyl-[acyl-carrier protein] + palmitoyl-[acyl-carrier protein] in the intracellular. R07762 (EC 2.3.1.179, 2.3.1.199, 2.3.1.41), encoded by BMQ_0696 or BMQ_pBM50048 or BMQ_pBM70119.
- acetyl-[acyl-carrier protein] + carboxyacetyl-[acyl-carrier protein] <-> acetoacetyl-[acyl-carrier protein] + CO(2) + holo-[acyl-carrier protein] in the intracellular. Acyl-[acyl-carrier-protein]:malonyl-[acyl-carrier-protein] C-acyltransferase (decarboxylating) (EC 2.3.1.179, 2.3.1.180, 2.3.1.41, 2.3.1.85, 2.3.1.86), encoded by BMQ_0695 or BMQ_pBM70065 or BMQ_0696 or BMQ_pBM50048 or BMQ_pBM70119.
- CoA + acetyl-[acyl-carrier protein] <-> acetyl-CoA(4-) + holo-[acyl-carrier protein] in the intracellular. acetyl-CoA:[acyl-carrier-protein] S-acetyltransferase (EC 2.3.1.179, 2.3.1.180, 2.3.1.38, 2.3.1.41, 2.3.1.85, 2.3.1.86), encoded by BMQ_0695 or BMQ_pBM70065.
- CO(2) + 3-oxopalmitoyl-[acyl-carrier protein] + holo-[acyl-carrier protein] <-> carboxyacetyl-[acyl-carrier protein] + myristoyl-[acyl-carrier protein] in the intracellular. Tetradecanoyl-[acyl-carrier protein]:malonyl-[acyl-carrier-protein] C-acyltransferase (decarboxylating) (EC 2.3.1.179, 2.3.1.180, 2.3.1.41, 2.3.1.85, 2.3.1.86), encoded by BMQ_0696 or BMQ_pBM50048 or BMQ_pBM70119.
- CO(2) + 3-Oxotetradecanoyl-[acp] + holo-[acyl-carrier protein] <-> carboxyacetyl-[acyl-carrier protein] + a dodecanoyl-[acp] in the intracellular. dodecanoyl-[acyl-carrier-protein]:malonyl-[acyl-carrier-protein] C-acyltransferase (decarboxylating) (EC 2.3.1.179, 2.3.1.180, 2.3.1.41, 2.3.1.85, 2.3.1.86), encoded by BMQ_0696 or BMQ_pBM50048 or BMQ_pBM70119.
- H(+) + trans-Dodec-2-enoyl-[acp] + NADPH <-> NADP(+) + a dodecanoyl-[acp] in the intracellular. Dodecanoyl-[acyl-carrier protein]: malonyl-CoA C-acyltransferase(decarboxylating, oxoacyl- and enoyl-reducing and thioester-hydrolysing) (EC 1.3.1.10, 2.3.1.85), encoded by BMQ_0404 or BMQ_3348.
- H(+) + NADH(2-) + trans-Dodec-2-enoyl-[acp] <-> a dodecanoyl-[acp] + NAD(+) in the intracellular. Dodecanoyl-[acyl-carrier protein]:malonyl-CoA C-acyltransferase(decarboxylating, oxoacyl- and enoyl-reducing) (EC 1.3.1.9, 2.3.1.86), encoded by BMQ_3348 or BMQ_0404.
- H2O + a dodecanoyl-[acp] <-> H(+) + laurate + holo-[acyl-carrier protein] in the intracellular. Dodecanoyl-[acyl-carrier-protein] hydrolase (EC 3.1.2.14, 3.1.2.21), no gene assigned.
- CO(2) + 3-Oxododecanoyl-[acp] + holo-[acyl-carrier protein] <-> decanoyl-[acyl-carrier protein] + carboxyacetyl-[acyl-carrier protein] in the intracellular. Decanoyl-[acyl-carrier protein]:malonyl-[acyl-carrier-protein] C-acyltransferase (decarboxylating) (EC 2.3.1.179, 2.3.1.180, 2.3.1.41, 2.3.1.85, 2.3.1.86), encoded by BMQ_0696 or BMQ_pBM50048 or BMQ_pBM70119.
- H(+) + trans-Dec-2-enoyl-[acp] + NADPH <-> decanoyl-[acyl-carrier protein] + NADP(+) in the intracellular. Decanoyl-[acyl-carrier protein]:malonyl-CoA C-acyltransferase(decarboxylating, oxoacyl- and enoyl-reducing and thioester-hydrolysing) (EC 1.3.1.10, 2.3.1.85), encoded by BMQ_0404 or BMQ_3348.
- H(+) + NADH(2-) + trans-Dec-2-enoyl-[acp] <-> decanoyl-[acyl-carrier protein] + NAD(+) in the intracellular. Decanoyl-[acyl-carrier protein]:malonyl-CoA C-acyltransferase(decarboxylating, oxoacyl- and enoyl-reducing) (EC 1.3.1.9, 2.3.1.86), encoded by BMQ_3348 or BMQ_0404.
- H(+) + NADH(2-) + trans-Tetradec-2-enoyl-[acp] <-> myristoyl-[acyl-carrier protein] + NAD(+) in the intracellular. Tetradecanoyl-[acyl-carrier protein]:malonyl-CoA C-acyltransferase(decarboxylating, oxoacyl- and enoyl-reducing) (EC 1.3.1.9, 2.3.1.86), encoded by BMQ_3348 or BMQ_0404.
- H(+) + trans-Tetradec-2-enoyl-[acp] + NADPH <-> NADP(+) + myristoyl-[acyl-carrier protein] in the intracellular. Tetradecanoyl-[acyl-carrier protein]:malonyl-CoA C-acyltransferase(decarboxylating, oxoacyl- and enoyl-reducing and thioester-hydrolysing) (EC 1.3.1.10, 2.3.1.85), encoded by BMQ_0404 or BMQ_3348.
- H(+) + trans-Oct-2-enoyl-[acp] + NADPH <-> NADP(+) + octanoyl-[acyl-carrier protein] in the intracellular. Octanoyl-[acyl-carrier protein]:malonyl-CoA C-acyltransferase(decarboxylating, oxoacyl- and enoyl-reducing and thioester-hydrolysing) (EC 1.3.1.10, 2.3.1.85), encoded by BMQ_0404 or BMQ_3348.
- H(+) + trans-Hex-2-enoyl-[acp] + NADPH <-> Hexanoyl-[acp] + NADP(+) in the intracellular. Hexanoyl-[acyl-carrier protein]:oxoacyl- and enoyl-reducing and thioester-hydrolysing) (EC 1.3.1.10, 2.3.1.85), encoded by BMQ_0404 or BMQ_3348.
- CO(2) + 3-Oxooctanoyl-[acp] + holo-[acyl-carrier protein] <-> carboxyacetyl-[acyl-carrier protein] + Hexanoyl-[acp] in the intracellular. hexanoyl-[acyl-carrier protein]:malonyl-[acyl-carrier-protein] C-acyltransferase (decarboxylating) (EC 2.3.1.179, 2.3.1.180, 2.3.1.41, 2.3.1.85, 2.3.1.86), encoded by BMQ_0696 or BMQ_pBM50048 or BMQ_pBM70119.
- H(+) + NADH(2-) + trans-Hex-2-enoyl-[acp] <-> Hexanoyl-[acp] + NAD(+) in the intracellular. Hexanoyl-[acyl-carrier protein]:malonyl-CoA C-acyltransferase(decarboxylating, oxoacyl- and enoyl-reducing) (EC 1.3.1.9, 2.3.1.86), encoded by BMQ_3348 or BMQ_0404.
- H(+) + NADH(2-) + trans-Oct-2-enoyl-[acp] <-> NAD(+) + octanoyl-[acyl-carrier protein] in the intracellular. Octanoyl-[acyl-carrier protein]:malonyl-CoA C-acyltransferase(decarboxylating, oxoacyl- and enoyl-reducing) (EC 1.3.1.9, 2.3.1.86), encoded by BMQ_3348 or BMQ_0404.
- CO(2) + 3-Oxodecanoyl-[acp] + holo-[acyl-carrier protein] <-> carboxyacetyl-[acyl-carrier protein] + octanoyl-[acyl-carrier protein] in the intracellular. Octanoyl-[acyl-carrier protein]:malonyl-[acyl-carrier-protein] C-acyltransferase (decarboxylating) (EC 2.3.1.179, 2.3.1.180, 2.3.1.41, 2.3.1.85, 2.3.1.86), encoded by BMQ_0696 or BMQ_pBM50048 or BMQ_pBM70119.
- CoA + carboxyacetyl-[acyl-carrier protein] <-> malonyl-CoA(5-) + holo-[acyl-carrier protein] in the intracellular. Malonyl-CoA:[acyl-carrier-protein] S-malonyltransferase (EC 2.3.1.0, 2.3.1.39, 2.3.1.85, 2.3.1.86), encoded by BMQ_4222 or BMQ_0795.
- H(+) + malonyl-CoA(5-) + ADP + phosphate <-> acetyl-CoA(4-) + ATP + bicarbonate in the intracellular. Acetyl-CoA:carbon-dioxide ligase (ADP-forming) (EC 6.4.1.2), encoded by BMQ_2486 or BMQ_4288 or BMQ_4289 or BMQ_4461 or BMQ_4462 or BMQ_4775 or BMQ_4776.
- H(+) + 3-Oxostearoyl-[acp] + NADPH <-> 3-Hydroxyoctadecanoyl-[acp] + NADP(+) in the intracellular. R07763 (EC 1.1.1.100), encoded by BMQ_0638 or BMQ_1269 or BMQ_1310 or BMQ_1669 or BMQ_2020 or BMQ_2717 or BMQ_3461 or BMQ_4125 or BMQ_4221.
- H2O + (2E)-Octadecenoyl-[acp] <-> 3-Hydroxyoctadecanoyl-[acp] in the intracellular. R07764 (EC 4.2.1.134), encoded by BMQ_5137 or BMQ_pBM50050.
- H(+) + 3-oxopalmitoyl-[acyl-carrier protein] + NADPH <-> (3R)-3-Hydroxypalmitoyl-[acyl-carrier protein] + NADP(+) in the intracellular. (3R)-3-Hydroxypalmitoyl-[acyl-carrier-protein]:NADP+ oxidoreductase (EC 1.1.1.100, 2.3.1.85, 2.3.1.86), encoded by BMQ_0638 or BMQ_1269 or BMQ_1310 or BMQ_1669 or BMQ_2020 or BMQ_2717 or BMQ_3461 or BMQ_4125 or BMQ_4221.
- H2O + trans-Hexadec-2-enoyl-[acp] <-> (3R)-3-Hydroxypalmitoyl-[acyl-carrier protein] in the intracellular. (3R)-3-Hydroxypalmitoyl-[acyl-carrier-protein] hydro-lyase (EC 2.3.1.85, 2.3.1.86, 4.2.1.59, 4.2.1.61), encoded by BMQ_5137 or BMQ_pBM50050.
- H(+) + 3-Oxotetradecanoyl-[acp] + NADPH <-> (3R)-3-Hydroxytetradecanoyl-[acyl-carrier protein] + NADP(+) in the intracellular. (3R)-3-Hydroxytetradecanoyl-[acyl-carrier-protein]:NADP+ oxidoreductase (EC 1.1.1.100, 2.3.1.85, 2.3.1.86), encoded by BMQ_0638 or BMQ_1269 or BMQ_1310 or BMQ_1669 or BMQ_2020 or BMQ_2717 or BMQ_3461 or BMQ_4125 or BMQ_4221.
- H2O + trans-Tetradec-2-enoyl-[acp] <-> (3R)-3-Hydroxytetradecanoyl-[acyl-carrier protein] in the intracellular. (3R)-3-Hydroxypalmitoyl-[acyl-carrier-protein] hydro-lyase (EC 2.3.1.85, 2.3.1.86, 4.2.1.59, 4.2.1.61), encoded by BMQ_5137 or BMQ_pBM50050.
- H(+) + 3-Oxododecanoyl-[acp] + NADPH <-> (R)-3-Hydroxydodecanoyl-[acp] + NADP(+) in the intracellular. (3R)-3-Hydroxydodecanoyl-[acyl-carrier-protein]:NADP+ oxidoreductase (EC 1.1.1.100, 2.3.1.85, 2.3.1.86), encoded by BMQ_0638 or BMQ_1269 or BMQ_1310 or BMQ_1669 or BMQ_2020 or BMQ_2717 or BMQ_3461 or BMQ_4125 or BMQ_4221.
- H2O + trans-Dodec-2-enoyl-[acp] <-> (R)-3-Hydroxydodecanoyl-[acp] in the intracellular. (3R)-3-Hydroxybutanoyl-[acyl-carrier-protein] hydro-lyase (EC 2.3.1.85, 2.3.1.86, 4.2.1.58, 4.2.1.59, 4.2.1.60, 4.2.1.61), encoded by BMQ_5137 or BMQ_pBM50050.
- H(+) + 3-Oxodecanoyl-[acp] + NADPH <-> (3R)-3-Hydroxydecanoyl-[acyl-carrier protein] + NADP(+) in the intracellular. (3R)-3-Hydroxydecanoyl-[acyl-carrier-protein]:NADP+ oxidoreductase (EC 1.1.1.100, 2.3.1.85, 2.3.1.86), encoded by BMQ_0638 or BMQ_1269 or BMQ_1310 or BMQ_1669 or BMQ_2020 or BMQ_2717 or BMQ_3461 or BMQ_4125 or BMQ_4221.
- H2O + trans-Dec-2-enoyl-[acp] <-> (3R)-3-Hydroxydecanoyl-[acyl-carrier protein] in the intracellular. (3R)-3-Hydroxybutanoyl-[acyl-carrier-protein] hydro-lyase (EC 2.3.1.85, 2.3.1.86, 4.2.1.58, 4.2.1.59, 4.2.1.60, 4.2.1.61), encoded by BMQ_5137 or BMQ_pBM50050.
- H(+) + 3-Oxooctanoyl-[acp] + NADPH <-> (3R)-3-Hydroxyoctanoyl-[acyl-carrier protein] + NADP(+) in the intracellular. (3R)-3-Hydroxyoctanoyl-[acyl-carrier-protein]:NADP+ oxidoreductase (EC 1.1.1.100, 2.3.1.85, 2.3.1.86), encoded by BMQ_0638 or BMQ_1269 or BMQ_1310 or BMQ_1669 or BMQ_2020 or BMQ_2717 or BMQ_3461 or BMQ_4125 or BMQ_4221.
- H2O + trans-Oct-2-enoyl-[acp] <-> (3R)-3-Hydroxyoctanoyl-[acyl-carrier protein] in the intracellular. (3R)-3-Hydroxybutanoyl-[acyl-carrier-protein] hydro-lyase (EC 2.3.1.85, 2.3.1.86, 4.2.1.58, 4.2.1.59, 4.2.1.61), encoded by BMQ_5137 or BMQ_pBM50050.
- H(+) + 3-Oxohexanoyl-[acp] + NADPH <-> (R)-3-Hydroxyhexanoyl-[acp] + NADP(+) in the intracellular. (3R)-3-Hydroxyhexanoyl-[acyl-carrier-protein]:NADP+ oxidoreductase (EC 1.1.1.100, 2.3.1.85, 2.3.1.86), encoded by BMQ_0638 or BMQ_1269 or BMQ_1310 or BMQ_1669 or BMQ_2020 or BMQ_2717 or BMQ_3461 or BMQ_4125 or BMQ_4221.
- H2O + trans-Hex-2-enoyl-[acp] <-> (R)-3-Hydroxyhexanoyl-[acp] in the intracellular. (3R)-3-Hydroxybutanoyl-[acyl-carrier-protein] hydro-lyase (EC 2.3.1.85, 2.3.1.86, 4.2.1.58, 4.2.1.59), encoded by BMQ_5137 or BMQ_pBM50050.
- H(+) + acetoacetyl-[acyl-carrier protein] + NADPH <-> NADP(+) + (3R)-3-Hydroxybutanoyl-[acyl-carrier protein] in the intracellular. (3R)-3-Hydroxybutanoyl-[acyl-carrier protein]:NADP+ oxidoreductase (EC 1.1.1.100, 2.3.1.85, 2.3.1.86), encoded by BMQ_0638 or BMQ_1269 or BMQ_1310 or BMQ_1669 or BMQ_2020 or BMQ_2717 or BMQ_3461 or BMQ_4125 or BMQ_4221.
- H2O + But-2-enoyl-[acyl-carrier protein] <-> (3R)-3-Hydroxybutanoyl-[acyl-carrier protein] in the intracellular. (3R)-3-Hydroxybutanoyl-[acyl-carrier-protein] hydro-lyase (EC 4.2.1.58, 4.2.1.59), encoded by BMQ_5137 or BMQ_pBM50050.
- diphosphate(3-) + AMP + palmitoyl-CoA <-> palmitate + CoA + ATP in the intracellular. Palmitate:CoA ligase (AMP-forming) (EC 6.2.1.12, 6.2.1.3), encoded by BMQ_0609 or BMQ_2355 or BMQ_4734.

Genes: BMQ_0404, BMQ_3348, BMQ_5137, BMQ_pBM50050, BMQ_0696, BMQ_pBM50048, BMQ_pBM70119, BMQ_0638, BMQ_1269, BMQ_1310, BMQ_1669, BMQ_2020, BMQ_2717, BMQ_3461, BMQ_4125, BMQ_4221, BMQ_0695, BMQ_pBM70065, BMQ_4222, BMQ_0795, BMQ_0609, BMQ_2355, BMQ_4734, BMQ_2486, BMQ_4288, BMQ_4289, BMQ_4461, BMQ_4462, BMQ_4775, BMQ_4776

Subsystem: Fatty acid biosynthesis